One subsystem of Path2Models BMID000000140466, a genome-scale metabolic model of Macaca mulatta: 1 reaction and 1 gene.
The model assigns no subsystems; reactions are grouped by the KEGG pathway of their KEGG reaction, so a group may be only a fragment of its pathway. Arrows are two-way because the pipeline did not curate directions.

1. farnesyl-diphosphate:farnesyl-diphosphate farnesyltransferase, EC 2.5.1.-, 2.5.1.103, 2.5.1.21, 2.5.1.96
   2 Farnesyl diphosphate <-> diphosphate(3-) + presqualene diphosphate  (intracellular)
   Genes: FDFT1

Subsystem: Carotenoid biosynthesis